Path2Models BMID000000142605: Nitrogen metabolism
Organism: Helicobacter pylori Shi417
10 reactions and 8 genes.
The model assigns no subsystems; reactions are grouped by the KEGG pathway of their KEGG reaction, so a group may be only a fragment of its pathway. Arrows are two-way because the pipeline did not curate directions.

1. L-Glutamate:ammonia ligase (ADP-forming), EC 6.3.1.2
   H(+) + L-glutamine zwitterion + ADP + phosphate <-> NH4(+) + ATP + L-glutamate  (intracellular)
   Genes: HPSH417_02435

2. L-Glutamate:NADP+ oxidoreductase (deaminating), EC 1.4.1.13, 1.4.1.2, 1.4.1.3, 1.4.1.4
   H2O + NADP(+) + L-glutamate <-> H(+) + NH4(+) + 2-oxoglutarate + NADPH  (intracellular)
   Genes: HPSH417_05065 or HPSH417_03240

3. L-glutamate:NAD+ oxidoreductase (deaminating), EC 1.4.1.2, 1.4.1.3, 1.4.1.4
   H2O + NAD(+) + L-glutamate <-> H(+) + NADH(2-) + NH4(+) + 2-oxoglutarate  (intracellular)
   Genes: HPSH417_05065 or HPSH417_03240

4. L-glutamate:NAD+ oxidoreductase (transaminating), EC 1.4.1.14
   H(+) + NADH(2-) + 2-oxoglutarate + L-glutamine zwitterion <-> NAD(+) + 2 L-glutamate  (intracellular)
   Genes: HPSH417_03240 or HPSH417_05065

5. L-Glutamate:NADP+ oxidoreductase (transaminating), EC 1.4.1.13
   H(+) + 2-oxoglutarate + L-glutamine zwitterion + NADPH <-> NADP(+) + 2 L-glutamate  (intracellular)
   Genes: HPSH417_03240 or HPSH417_05065

6. Formamide amidohydrolase, EC 3.5.1.49
   formamide + H2O <-> NH4(+) + formate  (intracellular)
   Genes: HPSH417_06075

7. Reduced flavodoxin:dinitrogen oxidoreductase (ATP-hydrolysing), EC 1.19.6.1
   H2O + ATP + 6 a reduced flavodoxin + dinitrogen <-> 2 NH4(+) + 6 an oxidized flavodoxin + ADP + phosphate  (intracellular)
   Genes: HPSH417_05685

8. reduced ferredoxin:dinitrogen oxidoreductase (ATP-hydrolysing), EC 1.18.6.1
   8 H(+) + 8 reduced ferredoxin + 16 H2O + 16 ATP + dinitrogen <-> 2 NH4(+) + 8 oxidized ferredoxin + 16 ADP + 16 phosphate + H2  (intracellular)
   Genes: HPSH417_05685

9. ethylnitronate:oxygen 2-oxidoreductase (nitrite-forming), EC 1.13.12.16
   H(+) + nitrite + H2O + flavin mononucleotide + acetaldehyde <-> FMNH2 + nitroethane + dioxygen  (intracellular)
   Genes: HPSH417_03745

10. carbonate hydro-lyase (carbon-dioxide-forming), EC 1.6.5.4, 4.2.1.1
   H(+) + bicarbonate <-> CO(2) + H2O  (intracellular)
   Genes: HPSH417_00020 or HPSH417_05820